Path2Models BMID000000142284: Benzoate degradation
Organism: Streptomyces cattleya (strain ATCC 35852 / DSM 46488 / JCM 4925 / NBRC 14057 / NRRL 8057)
19 reactions and 58 genes.
The model assigns no subsystems; reactions are grouped by the KEGG pathway of their KEGG reaction, so a group may be only a fragment of its pathway. Arrows are two-way because the pipeline did not curate directions.

- CoA + acetoacetyl-CoA(4-) <-> 2 acetyl-CoA(4-) in the intracellular. Acetyl-CoA:acetyl-CoA C-acetyltransferase (EC 2.3.1.16, 2.3.1.9), encoded by SCATT_07530 or SCATT_14460 or SCATT_20820 or SCATT_34530 or SCATT_42050 or SCATT_50980 or SCATT_56210 or SCATT_p04330.
- H(+) + NADH(2-) + acetyl-CoA(4-) <-> CoA + acetaldehyde + NAD(+) in the intracellular. acetaldehyde:NAD+ oxidoreductase (CoA-acetylating) (EC 1.2.1.10), encoded by MetaCyc_GJCM_6513_MONOMER or MetaCyc_GJCM_7352_MONOMER or MetaCyc_GJCM_917_MONOMER or MetaCyc_GJCM_944_MONOMER or MetaCyc_GJCM_1414_MONOMER or MetaCyc_GJCM_2385_MONOMER or MetaCyc_GJCM_3836_MONOMER or MetaCyc_GJCM_3837_MONOMER or MetaCyc_GJCM_4509_MONOMER or MetaCyc_GJCM_4517_MONOMER or MetaCyc_GJCM_5459_MONOMER.
- H(+) + NADH(2-) + benzene + dioxygen <-> cis-1,2-dihydrobenzene-1,2-diol + NAD(+) in the intracellular. benzene,NADH:oxygene 1,2-oxidoreductase (EC 1.14.12.3), encoded by SCATT_10800.
- H2O + 3,4-dihydroxybenzoate + NAD(+) <-> H(+) + NADH(2-) + 4-hydroxybenzoate + dioxygen in the intracellular. 4-hydroxybenzoate,NADH:oxygen oxidoreductase (3-hydroxylating) (EC 1.14.13.33), encoded by SCATT_p07380.
- H2O + 3,4-dihydroxybenzoate + NADP(+) <-> H(+) + 4-hydroxybenzoate + dioxygen + NADPH in the intracellular. 4-hydroxybenzoate,NADPH:oxygen oxidoreductase (3-hydroxylating) (EC 1.14.13.2, 1.14.13.33), encoded by SCATT_p07380.
- 2 H(+) + cis,cis-muconate <-> catechol + dioxygen in the intracellular. Catechol:oxygen 1,2-oxidoreductase(decyclizing) (EC 1.13.11.1), no gene assigned.
- 2 H(+) + 3-carboxy-cis,cis-muconate(3-) <-> 3,4-dihydroxybenzoate + dioxygen in the intracellular. Protocatechuate:oxygen 3,4-oxidoreductase (decyclizing) (EC 1.13.11.3), no gene assigned.
- 2-Hydroxymuconate semialdehyde + H2O + NAD(+) <-> H(+) + NADH(2-) + (3E)-2-oxohex-3-enedioate in the intracellular. 2-Hydroxymuconate semialdehyde:NAD+ 6-oxidoreductase (EC 1.2.1.-, 1.2.1.32, 1.2.1.85), encoded by MetaCyc_GJCM_3837_MONOMER.
- (3E)-2-oxohex-3-enedioate <-> (3E)-2-oxohex-3-enedioate in the intracellular. R03966 (EC 5.3.2.-, 5.3.2.6), encoded by SCATT_08860.
- H(+) + (3E)-2-oxohex-3-enedioate <-> CO(2) + 2-Hydroxy-2,4-pentadienoate in the intracellular. 4-Oxalocrotonate carboxy-lyase (EC 4.1.1.77), no gene assigned.
- H(+) + 2-(carboxylatomethyl)-5-oxo-2,5-dihydro-2-furoate(2-) <-> CO(2) + 5-oxo-4,5-dihydro-2-furylacetate in the intracellular. 4-Carboxymuconolactone carboxy-lyase (EC 4.1.1.44), encoded by SCATT_48230 or SCATT_p08170 or MetaCyc_GJCM_5982_MONOMER or MetaCyc_GJCM_6788_MONOMER or MetaCyc_GJCM_4866_MONOMER or MetaCyc_GJCM_5535_MONOMER.
- H2O + 5-oxo-4,5-dihydro-2-furylacetate <-> H(+) + 3-oxoadipate in the intracellular. 4-carboxymethylbut-3-en-4-olide enol-lactonohydrolase (EC 3.1.1.24), encoded by SCATT_48230 or MetaCyc_GJCM_4866_MONOMER.
- 5-oxo-2,5-dihydro-2-furylacetate <-> 5-oxo-4,5-dihydro-2-furylacetate in the intracellular. 5-oxo-2,5-dihydrofuran-2-acetate delta3-delat2-isomerase (EC 5.3.3.4), no gene assigned.
- H(+) + trans-glutaconyl-CoA <-> CO(2) + crotonoyl-CoA(4-) in the intracellular. Glutaconyl-1-CoA carboxy-lyase (EC 1.3.8.6, 4.1.1.70), encoded by MetaCyc_GJCM_939_MONOMER.
- H2O + crotonoyl-CoA(4-) <-> (S)-3-hydroxybutanoyl-CoA(4-) in the intracellular. (S)-3-Hydroxybutanoyl-CoA hydro-lyase (EC 4.2.1.-, 4.2.1.116, 4.2.1.17, 4.2.1.55), encoded by SCATT_07560 or SCATT_49140 or SCATT_50990 or SCATT_54490 or SCATT_56180 or SCATT_56240 or SCATT_p09830 or MetaCyc_GJCM_6350_MONOMER or MetaCyc_GJCM_755_MONOMER or MetaCyc_GJCM_911_MONOMER or MetaCyc_GJCM_1029_MONOMER or MetaCyc_GJCM_2367_MONOMER or MetaCyc_GJCM_2380_MONOMER or MetaCyc_GJCM_4034_MONOMER or MetaCyc_GJCM_4301_MONOMER or MetaCyc_GJCM_4957_MONOMER or MetaCyc_GJCM_4968_MONOMER or MetaCyc_GJCM_5499_MONOMER or MetaCyc_GJCM_5668_MONOMER or MetaCyc_GJCM_5675_MONOMER.
- H(+) + acetoacetyl-CoA(4-) + NADPH <-> (S)-3-hydroxybutanoyl-CoA(4-) + NADP(+) in the intracellular. (S)-3-Hydroxybutanoyl-CoA:NADP+ oxidoreductase (EC 1.1.1.157, 1.1.1.35), encoded by SCATT_30530 or SCATT_41900 or SCATT_48550 or SCATT_52050 or SCATT_p03940 or SCATT_p14340 or SCATT_50990.
- H(+) + 3-carboxy-cis,cis-muconate(3-) <-> 2-(carboxylatomethyl)-5-oxo-2,5-dihydro-2-furoate(2-) in the intracellular. 2-Carboxy-2,5-dihydro-5-oxofuran-2-acetate lyase (decyclizing) (EC 5.5.1.2), encoded by SCATT_54780 or MetaCyc_GJCM_5529_MONOMER.
- diphosphate(3-) + AMP + benzoyl-CoA <-> CoA + benzoate + ATP in the intracellular. benzoate:CoA ligase (AMP-forming) (EC 6.2.1.25), no gene assigned.
- H(+) + cis,cis-muconate <-> 5-oxo-2,5-dihydro-2-furylacetate in the intracellular. 2,5-Dihydro-5-oxofuran-2-acetate lyase (decyclizing) (EC 5.5.1.1), encoded by MetaCyc_GJCM_447_MONOMER.

Genes: SCATT_07560, SCATT_49140, SCATT_50990, SCATT_54490, SCATT_56180, SCATT_56240, SCATT_p09830, MetaCyc_GJCM_6350_MONOMER, MetaCyc_GJCM_755_MONOMER, MetaCyc_GJCM_911_MONOMER, MetaCyc_GJCM_1029_MONOMER, MetaCyc_GJCM_2367_MONOMER, MetaCyc_GJCM_2380_MONOMER, MetaCyc_GJCM_4034_MONOMER, MetaCyc_GJCM_4301_MONOMER, MetaCyc_GJCM_4957_MONOMER, MetaCyc_GJCM_4968_MONOMER, MetaCyc_GJCM_5499_MONOMER, MetaCyc_GJCM_5668_MONOMER, MetaCyc_GJCM_5675_MONOMER, SCATT_07530, SCATT_14460, SCATT_20820, SCATT_34530, SCATT_42050, SCATT_50980, SCATT_56210, SCATT_p04330, SCATT_10800, SCATT_p07380, SCATT_54780, MetaCyc_GJCM_5529_MONOMER, SCATT_48230, SCATT_p08170, MetaCyc_GJCM_5982_MONOMER, MetaCyc_GJCM_6788_MONOMER, MetaCyc_GJCM_4866_MONOMER, MetaCyc_GJCM_5535_MONOMER, SCATT_30530, SCATT_41900, SCATT_48550, SCATT_52050, SCATT_p03940, SCATT_p14340, SCATT_08860, MetaCyc_GJCM_939_MONOMER, MetaCyc_GJCM_6513_MONOMER, MetaCyc_GJCM_7352_MONOMER, MetaCyc_GJCM_917_MONOMER, MetaCyc_GJCM_944_MONOMER, MetaCyc_GJCM_1414_MONOMER, MetaCyc_GJCM_2385_MONOMER, MetaCyc_GJCM_3836_MONOMER, MetaCyc_GJCM_3837_MONOMER, MetaCyc_GJCM_4509_MONOMER, MetaCyc_GJCM_4517_MONOMER, MetaCyc_GJCM_5459_MONOMER, MetaCyc_GJCM_447_MONOMER